Phosphatidylcholine Biosynthesis PC(15:0/14:1(9Z)) (SMP0014275, PW015146)

Organism: Homo sapiens
Category: Metabolite Pathway / Metabolic

Summary
Phosphatidylcholines (PC) are a class of phospholipids that incorporate a phosphocholine headgroup into a diacylglycerol backbone. They are the most abundant phospholipid in eukaryotic cell membranes and has both structural and signalling roles. In eukaryotes, there exist two phosphatidylcholine biosynthesis pathways: the Kennedy pathway and the methylation pathway. The Kennedy pathway begins with the direct phosphorylation of free choline into phosphocholine followed by conversion into CDP-choline and subsequently phosphatidylcholine. It is the major synthesis route in animals. The methylation pathway involves the 3 successive methylations of phosphatidylethanolamine to form phosphatidylcholine. The first reaction of the Kennedy pathway involves the cytosol-localized enzyme choline/ethanolamine kinase catalyzing the conversion of choline into phosphocholine. Second, choline-phosphate cytidylyltransferase, localized to the endoplasmic reticulum membrane, catalyzes the conversion of phosphocholine to CDP-choline. Last, choline/ethanolaminephosphotransferase catalyzes phosphatidylcholine biosynthesis from CDP-choline. It requires either magnesium or manganese ions as cofactors. A parallel Kennedy pathway forms phosphatidylethanolamine from ethanolamine - the only difference being a different enzyme, ethanolamine-phosphate cytidylyltransferase, catalyzing the second step. Phosphatidylethanolamine is also synthesized from phosphatidylserine in the mitochondrial membrane by phosphatidylserine decarboxylase. Phosphatidylethanolamine funnels into the methylation pathway in which phosphatidylethanolamine N-methyltransferase (PEMT) then catalyzes three sequential N-methylation steps to convert phosphatidylethanolamine to phosphatidylcholine. PEMT uses S-adenosyl-L-methionine as a methyl donor.

Proteins
Phosphatidylethanolamine N-methyltransferase (PEMT, Q9UBM1); Phosphatidylserine decarboxylase proenzyme (PISD, Q9UG56); Ethanolamine-phosphate cytidylyltransferase (PCYT2, Q99447); Choline/ethanolaminephosphotransferase 1 (CEPT1, Q9Y6K0); Choline kinase alpha (CHKA, P35790); Choline-phosphate cytidylyltransferase A (PCYT1A, P49585)

Metabolites
Adenosine diphosphate; Adenosine triphosphate; CDP-Choline; CDP-Ethanolamine; Carbon dioxide; Choline; Cytidine monophosphate; Cytidine triphosphate; DG(15:0/14:1(9Z)/0:0); Ethanolamine; Hydrogen Ion; O-Phosphoethanolamine; PC(15:0/14:1(9Z)); PE(15:0/14:1(9Z)); PE-NMe(15:0/14:1(9Z)); PE-NMe2(15:0/14:1(9Z)); PS(15:0/14:1(9Z)); Phosphorylcholine; Pyrophosphate; S-Adenosylhomocysteine; S-Adenosylmethionine

Steps
1. Ethanolamine + Adenosine triphosphate => Adenosine diphosphate + Hydrogen Ion + O-Phosphoethanolamine; catalysed by Choline kinase alpha (CHKA); EC 2.7.1.82
2. Cytidine triphosphate + O-Phosphoethanolamine => CDP-Ethanolamine + Pyrophosphate; catalysed by Ethanolamine-phosphate cytidylyltransferase (PCYT2); EC 2.7.7.14
3. CDP-Ethanolamine + DG(15:0/14:1(9Z)/0:0) => Cytidine monophosphate + PE(15:0/14:1(9Z)); catalysed by Choline/ethanolaminephosphotransferase 1 (CEPT1)
4. PE(15:0/14:1(9Z)) + S-Adenosylmethionine => PE-NMe(15:0/14:1(9Z)) + S-Adenosylhomocysteine; catalysed by Phosphatidylethanolamine N-methyltransferase (PEMT)
5. PE-NMe(15:0/14:1(9Z)) + S-Adenosylmethionine => S-Adenosylhomocysteine + PE-NMe2(15:0/14:1(9Z)); catalysed by Phosphatidylethanolamine N-methyltransferase (PEMT); EC 2.1.1.71
6. PE-NMe2(15:0/14:1(9Z)) + S-Adenosylmethionine => S-Adenosylhomocysteine + PC(15:0/14:1(9Z)); catalysed by Phosphatidylethanolamine N-methyltransferase (PEMT); EC 2.1.1.71
7. Choline + Adenosine triphosphate => Adenosine diphosphate + Phosphorylcholine; catalysed by Choline kinase alpha (CHKA)
8. Cytidine triphosphate + Phosphorylcholine => CDP-Choline + Pyrophosphate; catalysed by Choline-phosphate cytidylyltransferase A (PCYT1A); EC 2.7.7.15
9. CDP-Choline + DG(15:0/14:1(9Z)/0:0) => Cytidine monophosphate + PC(15:0/14:1(9Z)) + Hydrogen Ion; catalysed by Choline/ethanolaminephosphotransferase 1 (CEPT1)
10. PS(15:0/14:1(9Z)) => PE(15:0/14:1(9Z)) + Carbon dioxide; catalysed by Phosphatidylserine decarboxylase proenzyme (PISD)

References
PMID 19915674, PMID 22791820, PMID 10893425, PMID 24387990, PMID 24387991, PMID 7918629, PMID 9083101, PMID 14702039